One subsystem of AGORA2 Escherichia coli 99 0816, a genome-scale metabolic model of Escherichia coli 99 0816, version 2.01: 3 reactions and 2 genes.

1. 6, 7-Dihydropteridine Reductase, EC 1.5.1.34
   6,7-dihydrobiopterin + proton + Nicotinamide adenine dinucleotide - reduced -> Nicotinamide adenine dinucleotide + 5,6,7,8-tetrahydrobiopterin  (cytosol)
   Genes: BC70_RS20675
   MetaNetX MNXR97436

2. GTP Cyclohydrolase I, EC 3.5.4.16
   GTP + Water -> 7,8-dihydroneopterin 3-triphosphate(4-) + Formate + proton  (cytosol)
   Genes: 1005430.3.2786_1.peg
   Rhea 17476; KEGG R00424; MetaNetX MNXR100453

3. NADPH:6, 7-Dihydropteridine Oxidoreductase Ec:1.5.1.34
   6,7-dihydrobiopterin + proton + Nicotinamide adenine dinucleotide phosphate - reduced -> Nicotinamide adenine dinucleotide phosphate + 5,6,7,8-tetrahydrobiopterin  (cytosol)
   Genes: BC70_RS20675
   MetaNetX MNXR105334

Subsystem: Tetrahydrobiopterin metabolism